sucrose degradation IV (sucrose phosphorylase) in an organism or community that the file does not name
Subsystem of BY (cumbof/muODE), a genome-scale metabolic model of an organism or community that the file does not name. It holds 12 reactions and 4 genes.

- ATP + D-Fructose → H+ + ADP + D-fructose-6-phosphate in the cytosol. ATP:D-fructose 6-phosphotransferase (EC 2.7.1.1, 2.7.1.2), encoded by CM170637_1_405.
- D-glucose-6-phosphate ⇌ D-fructose-6-phosphate in the cytosol. D-glucose-6-phosphate aldose-ketose-isomerase (EC 5.3.1.9), encoded by CM170637_1_1253 or CM170637_1_5020.
- beta-D-Glucose 6-phosphate ⇌ D-fructose-6-phosphate in the cytosol. beta-D-Glucose 6-phosphate ketol-isomerase (EC 5.3.1.9), encoded by CM170637_1_1253 or CM170637_1_5020.
- Glucose-1-phosphate ⇌ D-glucose-6-phosphate in the cytosol. alpha-D-Glucose 1-phosphate 1,6-phosphomutase (EC 5.4.2.2), encoded by CM170637_1_3411.
- D-glucose-6-phosphate ⇌ beta-D-Glucose 6-phosphate in the cytosol. alpha-D-Glucose 6-phosphate ketol-isomerase (EC 5.3.1.9), encoded by CM170637_1_1253 or CM170637_1_5020.
- Glucose-1-phosphate ⇌ beta-D-Glucose 6-phosphate in the cytosol. alpha-D-glucose 1,6-phosphomutase (EC 5.4.2.2), encoded by CM170637_1_3411.
- Ribose 1-phosphate ⇌ ribose-5-phosphate in the cytosol. D-Ribose 1,5-phosphomutase (EC 5.4.2.2), encoded by CM170637_1_3411.
- alpha-D-Hexose 1-phosphate ⇌ alpha-D-Hexose 6-phosphate in the cytosol. alpha-D-Hexose 1-phosphate 1,6-phosphomutase (EC 5.4.2.2), encoded by CM170637_1_3411.
- ATP + D-Fructose → H+ + ADP + 6-O-phosphonato-beta-D-fructofuranose in the cytosol. ATP:D-fructose 6-phosphotransferase (EC 2.7.1.1, 2.7.1.2), encoded by CM170637_1_405.
- 6-O-phosphonato-alpha-D-glucopyranose ⇌ 6-O-phosphonato-beta-D-fructofuranose in the cytosol. alpha-D-Glucose 6-phosphate ketol-isomerase (EC 5.3.1.9), encoded by CM170637_1_1253 or CM170637_1_5020.
- Ribose 1-phosphate ⇌ alpha-D-Ribose 5-phosphate in the cytosol. D-Ribose 1,5-phosphomutase (EC 5.4.2.2), encoded by CM170637_1_3411.
- ATP + FRUCTOSE → H+ + ADP + 6-O-phosphonato-beta-D-fructofuranose in the cytosol. ATP:D-fructose 6-phosphotransferase (EC 2.7.1.1, 2.7.1.2), encoded by CM170637_1_405.

Genes: CM170637_1_405, CM170637_1_1253, CM170637_1_5020, CM170637_1_3411